Peptidoglycan biosynthesis in Helicobacter pylori oki128
Subsystem of 1382922.3 (emmamglass/Bacterial_Pathogens_GENRE_Database), a genome-scale metabolic model of Helicobacter pylori oki128. It holds 7 reactions and 12 genes.
The model file names no subsystems; reactions are grouped by the subsystem or pathway that their identifiers have in BiGG, VMH, KEGG or MetaCyc, so a group may be only a fragment of its pathway.
Gene identifiers with a prefix, such as hcm:HCD_02085, appear to be sequence matches in KEGG and can belong to other species.

reaction | equation | compartment | EC | gene rule | PMID
rxn03901_c: Undecaprenyl-diphosphate phosphohydrolase | Bactoprenyl diphosphate + H2O -> Phosphate + 2 H+ + Undecaprenylphosphate | cytosol | 3.6.1.27 | hcm:HCD_02085 or cari:FNU76_10650 or hpyd:HPOKI128_04090 | -
rxn03903_c: Udpmurac(Oyl-L-Ala-D-Gamma-Glu-L-Lys-D-Ala-D-Ala):Undecaprenyl-Phosphate Phospho-N-Acetylmuramoyl-Pentapeptide-Transferase | UDPMurAc(oyl-L-Ala-D-gamma-Glu-L-Lys-D-Ala-D-Ala) + Undecaprenylphosphate <-> MurAc(oyl-L-Ala-D-gamma-Glu-L-Lys-D-Ala-D-Ala)-diphospho- undecaprenol + UMP | cytosol | 2.7.8.13 | hpl:HPB8_678 | -
rxn03904_c: Udp-N-Acetylmuramoyl-L-Alanyl-Gamma-D-Glutamyl-Meso-2,6-Diaminopimeloyl-D-Alanyl-D-Alanine:Undecaprenyl-Phosphate Phospho-N-Acetylmuramoyl-Pentapeptide-Transferase | Undecaprenylphosphate + UDP-N-acetylmuramoyl-L-alanyl-D-glutamyl-6-carboxy-L-lysyl-D-alanyl- D-alanine <-> UMP + Undecaprenyl-diphospho-N-acetylmuramoyl-L-alanyl-D-glutamyl-meso-2-6-diaminopimeloyl-D-alanyl-D-alanine | cytosol | 2.7.8.13 | hpl:HPB8_678 | -
rxn03408_c: Udp-N-Acetyl-D-Glucosamine:Undecaprenyl-Diphospho-N-Acetylmuramoyl-L-Alanyl-Gamma-D-Glutamyl-Meso-2,6-Diaminopimeloyl-D-Alanyl-D-Alanine 4-Beta-N-Acetylglucosaminlytransferase | Undecaprenyl-diphospho-N-acetylmuramoyl-L-alanyl-D-glutamyl-meso-2-6-diaminopimeloyl-D-alanyl-D-alanine + UDP-N-acetylglucosamine <-> Undecaprenyl-diphospho-N-acetylmuramoyl--N-acetylglucosamine-L-ala-D-glu-meso-2-6-diaminopimeloyl-D-ala-D-ala + UDP | cytosol | 2.4.1.227 | hpyd:HPOKI128_05480 | -
rxn03933_c: Udp-N-Acetyl-D-Glucosamine:N-Acetyl-Alpha-D-Muramyl(Oyl-L-Ala-Gamma-D-Glu-L-Lys-D-Ala-D-Ala)-Diphosphoundecaprenol 4-Beta-N-Acetylglucosaminlytransferase | MurAc(oyl-L-Ala-D-gamma-Glu-L-Lys-D-Ala-D-Ala)-diphospho- undecaprenol + UDP-N-acetylglucosamine <-> Undecaprenyl-diphospho-N-acetylmuramoyl-(N-acetylglucosamine)-L-alanyl-gamma-D-glutamyl-L-lysyl-D-alanyl-D-alanine + UDP | cytosol | 2.4.1.227 | hpyd:HPOKI128_05480 | -
rxn06718_c: [Poly-N-Acetyl-D-Glucosaminyl-(1->4)-(N-Acetyl-D-Muramoylpentapeptide)]-Diphosphoundecaprenol:[N-Acetyl-D-Glucosaminyl-(1->4)-N-Acetyl-D-Muramoylpentapeptide]-Diphosphoundecaprenol Polysaccharidetransferase | Bactoprenyl diphosphate -> Undecaprenyl-diphospho-N-acetylmuramoyl--N-acetylglucosamine-L-ala-D-glu-meso-2-6-diaminopimeloyl-D-ala-D-ala | cytosol | 2.4.1.129 | puf:UFO1_2382 or toc:Toce_0254 or nmv:NITMOv2_4097 or cpy:Cphy_1337 | -
rxn03140_c: Udp-N-Acetylmuramoyl-L-Alanyl-D-Glutamyl-L-Lysine:Alanyl-D-Alanine Ligase (Adp-Forming) | UDP-N-acetylmuramoyl-L-alanyl-D-glutamyl-L-lysine + ATP + Ala-Ala <-> UDP-N-acetylmuramoyl-L-alanyl-D-glutamyl-L-lysyl-D-alanyl-D-alanine + ADP + Phosphate + H+ | cytosol | 6.3.2.10 | hpyd:HPOKI128_03515 or hmo:HM1_1592 or upv:EJN92_15375 | -